Biosynthesis of ansamycins in Chlamydia trachomatis serovar G (strain G/9301)
Subsystem of Path2Models BMID000000142752, a genome-scale metabolic model of Chlamydia trachomatis serovar G (strain G/9301). It holds 1 reaction and 1 gene.
The model assigns no subsystems; reactions are grouped by the KEGG pathway of their KEGG reaction, so a group may be only a fragment of its pathway. Arrows are two-way because the pipeline did not curate directions.

1. sedoheptulose-7-phosphate:D-glyceraldehyde-3-phosphate glycolaldehydetransferase (MNXR60191_i), EC 2.2.1.-, 2.2.1.1
   sedoheptulose 7-phosphate(2-) + 1-deoxy-1-imino-D-erythrose 4-phosphate ⇌ 3-amino-3-deoxy-D-fructose 6-phosphate + D-ribose 5-phosphate  (intracellular)
   Genes: CTG9301_03985